blankName (JBiaggi/GECKO): beta-Alanine metabolism
Organism: Yarrowia lipolytica CLIB122
4 reactions and 4 genes.

reaction | equation | compartment | EC | gene rule | PMID
aldehyde dehydrogenase (3-aminopropanal, NAD) | NAD + 3-aminopropanal + H2O + 1.71933 prot_Q6C9V7 => 2 H+_p+1 + NADH + beta-alanine | cytoplasm | - | YALI0D07942g | -
L-aspartate 1-carboxy-lyase (beta-alanine-forming) | H+_p+1 + L-aspartate + 19.8332 prot_Q6CE40 => beta-alanine + CO2 | cytoplasm | - | YALI0B18759g | -
aldehyde dehydrogenase (3-aminopropanal, NAD) | NAD + 3-aminopropanal + H2O + 1.18082 prot_Q6C2W9 => 2 H+_p+1 + NADH + beta-alanine | cytoplasm | - | YALI0F04444g | -
deoxyhypusine synthase, cytosolic/mitochondrial | H2O [cytoplasm] + spermidine [cytoplasm] + ubiquinone-6 [mitochondrion] + 0.158511 prot_Q6CG56 [cytoplasm] => 4-aminobutanal [cytoplasm] + trimethylenediamine [cytoplasm] + ubiquinol-6 [mitochondrion] | several | - | YALI0B00726g | -

Genes: YALI0D07942g, YALI0F04444g, YALI0B00726g, YALI0B18759g